Cardiolipin Biosynthesis CL(a-13:0/a-17:0/a-21:0/i-12:0)[rac] (SMP0418764)

Organism: Mus musculus
Category: Metabolite Pathway / Metabolic

Summary
Cardiolipin (CL) is an important component of the inner mitochondrial membrane where it constitutes about 20% of the total lipid composition. It is essential for the optimal function of numerous enzymes that are involved in mitochondrial energy metabolism (Wikipedia). Cardiolipin biosynthesis occurs mainly in the mitochondria, but there also exists an alternative synthesis route for CDP-diacylglycerol that takes place in the endoplasmic reticulum. This second route may supplement this pathway. All membrane-localized enzymes are coloured dark green in the image. First, dihydroxyacetone phosphate (or glycerone phosphate) from glycolysis is used by the cytosolic enzyme glycerol-3-phosphate dehydrogenase [NAD(+)] to synthesize sn-glycerol 3-phosphate. Second, the mitochondrial outer membrane enzyme glycerol-3-phosphate acyltransferase esterifies an acyl-group to the sn-1 position of sn-glycerol 3-phosphate to form 1-acyl-sn-glycerol 3-phosphate (lysophosphatidic acid or LPA). Third, the enzyme 1-acyl-sn-glycerol-3-phosphate acyltransferase converts LPA into phosphatidic acid (PA or 1,2-diacyl-sn-glycerol 3-phosphate) by esterifying an acyl-group to the sn-2 position of the glycerol backbone. PA is then transferred to the inner mitochondrial membrane to continue cardiolipin synthesis. Fourth, magnesium-dependent phosphatidate cytidylyltransferase catalyzes the conversion of PA into CDP-diacylglycerol. Fifth, CDP-diacylglycerol--glycerol-3-phosphate 3-phosphatidyltransferase synthesizes phosphatidylglycerophosphate (PGP). Sixth, phosphatidylglycerophosphatase and protein-tyrosine phosphatase dephosphorylates PGP to form phosphatidylglycerol (PG). Last, cardiolipin synthase catalyzes the synthesis of cardiolipin by transferring a phosphatidyl group from a second CDP-diacylglycerol to PG. It requires a divalent metal cation cofactor.

Proteins
Glycerol-3-phosphate dehydrogenase [NAD(+)], cytoplasmic (Gpd1, P13707); Glycerol-3-phosphate dehydrogenase [NAD(+)], cytoplasmic (Gpd1, Q5DTS5); 1-Acyl-sn-glycerol-3-phosphate acyltransferase epsilon (Agpat5, Q9D1E8); 1-acyl-sn-glycerol-3-phosphate acyltransferase epsilon (Agpat5, Q8CGN6); Phosphatidate cytidylyltransferase 2 (Cds2, Q99L43); Phosphatidate cytidylyltransferase 2 (Cds2, Q6NSU1); CDP-diacylglycerol--glycerol-3-phosphate 3-phosphatidyltransferase, mitochondrial (Pgs1, Q8BHF7); CDP-diacylglycerol--glycerol-3-phosphate 3-phosphatidyltransferase, mitochondrial (Pgs1, Q8R4R7); Phosphatidylglycerophosphatase and protein-tyrosine phosphatase 1 (Ptpmt1, Q66GT5); Phosphatidylglycerophosphatase and protein-tyrosine phosphatase 1 (Ptpmt1, Q9D622); Glycerol-3-phosphate acyltransferase; Cardiolipin synthase

Genes in the diagram
Gpam, Crls1

Metabolites
Anteisoheptadecanoyl-CoA; Anteisotridecanoyl-CoA; CDP-DG(a-13:0/a-17:0); CDP-DG(a-21:0/i-12:0); Coenzyme A; Cytidine monophosphate; Cytidine triphosphate; Dihydroxyacetone phosphate; Glycerol 3-phosphate; Hydrogen Ion; LysoPA(a-13:0/0:0); NAD; NADH; PA(a-13:0/a-17:0); PG(16:0/16:0); PGP(a-13:0/a-17:0); Phosphate; Pyrophosphate; Water

Reactions among these elements
1. Dihydroxyacetone phosphate + NADH => Glycerol 3-phosphate + NAD; enzyme: Glycerol-3-phosphate dehydrogenase [NAD(+)], cytoplasmic (Gpd1)
2. Anteisotridecanoyl-CoA + Glycerol 3-phosphate => Coenzyme A + LysoPA(a-13:0/0:0); enzyme: Glycerol-3-phosphate acyltransferase
3. LysoPA(a-13:0/0:0) + Anteisoheptadecanoyl-CoA => PA(a-13:0/a-17:0) + Coenzyme A; enzyme: 1-Acyl-sn-glycerol-3-phosphate acyltransferase epsilon
4. Cytidine triphosphate + PA(a-13:0/a-17:0) => Pyrophosphate + CDP-DG(a-13:0/a-17:0); enzyme: Phosphatidate cytidylyltransferase 2
5. CDP-DG(a-13:0/a-17:0) + Glycerol 3-phosphate => PGP(a-13:0/a-17:0) + Cytidine monophosphate; enzyme: CDP-diacylglycerol--glycerol-3-phosphate 3-phosphatidyltransferase, mitochondrial

References
PMID 3027100, PMID 3755721, PMID 3015943, PMID 1721057, PMID 16682971, PMID 16141072